A KEGG organism pathway
Organism: Streptococcus salivarius 57.I (Prokaryotes > Bacteria > Bacilli > Streptococcus)
Projected from a reference pathway through KEGG orthologs, so not all of it need apply to this organism.

[Reactions]
  L-Tyrosine <=> 3-(4-Hydroxyphenyl)pyruvate. L-Tyrosine + 2-Oxoglutarate <=> 3-(4-Hydroxyphenyl)pyruvate + L-Glutamate (R00734, EC 2.6.1.9). Catalysed by histidinol-phosphate aminotransferase: hisC (Ssal_01325).
  Prephenate => 3-(4-Hydroxyphenyl)pyruvate. Prephenate + NAD+ <=> 3-(4-Hydroxyphenyl)pyruvate + CO2 + NADH + H+ (R01728, EC 1.3.1.12). Catalysed by prephenate dehydrogenase: tyrA2 (Ssal_01513).

This pathway is Novobiocin biosynthesis - Streptococcus salivarius 57.I.
KEGG pathway stf00401
Class: Metabolism > Biosynthesis of other secondary metabolites
